Parabacteroides merdae ATCC 43184 (cgj-tang/MAMBO_MCMC_run): Amino Acid Metabolism
Organism: Parabacteroides merdae ATCC 43184
3 reactions and 4 genes.
The model file names no subsystems; reactions are grouped by the subsystem or pathway that their identifiers have in BiGG, VMH, KEGG or MetaCyc, so a group may be only a fragment of its pathway.

- (S)-2-Acetolactate + Thiamine diphosphate ⇌ Hydroxy ethyl Thiamin diphosphate + pyruvate in the cytosol. 2-Acetolactate pyruvate-lyase (carboxylating) (EC 2.2.1.6), encoded by 411477.4.peg.704 and 411477.4.peg.705.
- L-Glutamate 5-semialdehyde + H2O + NAD+ → L-glutamate(1-) + 2 H+ + NADH in the cytosol. 1-pyrroline-5-carboxylate dehydrogenase (EC 1.5.1.12), encoded by 0000000.0.peg.1507.
- N(2)-acetyl-L-ornithine + L-glutamate(1-) ⇌ N-acetyl-L-glutamate(2-) + Ornithine in the cytosol. ornithine transacetylase (EC 2.3.1.35), encoded by 411477.4.peg.209.